# Nitrogen metabolism - Escherichia coli O6:K2:H1 CFT073 (UPEC)
KEGG pathway ecc00910
Organism: Escherichia coli O6:K2:H1 CFT073 (UPEC) (Prokaryotes > Bacteria > Enterobacteria > Escherichia)
The steps and any description are KEGG's general ones. This genome's genes are matched to them by orthology.
Class: Metabolism > Energy metabolism

The biological process of the nitrogen cycle is a complex interplay among different microorganisms catalyzing different reactions, where nitrogen is found in various oxidation states ranging from +5 in nitrate to -3 in ammonia. The core nitrogen cycle involves four reduction pathways and two oxidation pathways. Nitrogen fixation is the process of reducing atmospheric molecular nitrogen to ammonia, a biologically useful reduced form incorporated into amino acids and other vital compounds. The ability of fixing atmospheric nitrogen by the nitrogenase enzyme complex is present in restricted prokaryotes (diazotrophs). The other reduction pathways are assimilatory nitrate reduction and dissimilatory nitrate reduction both for conversion to ammonia, and denitrification. Denitrification is a respiration in which nitrate or nitrite is reduced as a terminal electron acceptor under low oxygen or anoxic conditions, producing gaseous nitrogen compounds (N2, NO and N2O) to the atmosphere. The two oxidation pathways are nitrification and anaerobic ammonium oxidation (anammox). Nitrification is the oxidation of ammonia (NH3) with oxygen into nitrite followed by the oxidation of nitrite into nitrate. The first step is performed by ammonia-oxidizing microorganisms (e.g., Nitrosomonas and Nitrosococcus) and the second step by nitrite-oxidizing microorganisms (e.g., Nitrobacter). Anammox is a biochemical process of oxidizing ammonium (NH4+) into dinitrogen gas (N2) using nitrite as an electron acceptor. It occurs in the anammoxosome, a membrane bound compartment inside the cytoplasm, of anammox bacteria (e.g., Planctomycetes).

[Dissimilatory nitrate reduction, nitrate => ammonia (module M00530, complete in this genome)]
1. Nitrate => Nitrite. Nitrite + Acceptor + H2O <=> Nitrate + Reduced acceptor (R00798, EC 1.7.99.-). Catalysed by nitrate reductase / nitrite oxidoreductase, alpha subunit: narG (c1685), narZ (c1900); nitrate reductase / nitrite oxidoreductase, beta subunit: narH (c1686), narY (c1899); nitrate reductase gamma subunit: narI (c1688), narV (c1897); nitrate reductase (cytochrome): napA (c2745); nitrate reductase (cytochrome), electron transfer subunit: napB (c2741). Alternatively: Nitrate + Hydroquinone <=> Nitrite + Quinone + H2O (R09497, EC 1.7.5.1). Catalysed by nitrate reductase / nitrite oxidoreductase, alpha subunit: narG, narZ; nitrate reductase / nitrite oxidoreductase, beta subunit: narH, narY; nitrate reductase gamma subunit: narI, narV. Alternatively: 2 Ferrocytochrome + Nitrate <=> 2 Ferricytochrome + Nitrite + H2O (R03071, EC 1.9.6.1). Catalysed by nitrate reductase (cytochrome): napA.
2. Nitrite => Ammonia. Ammonia + 3 NAD+ + 2 H2O <=> Nitrite + 3 NADH + 3 H+ (R00787, EC 1.7.1.15). Catalysed by nitrite reductase (NADH) large subunit: nirB (c4141); nitrite reductase (NADH) small subunit: nirD (c4142). Alternatively: Ammonia + 2 H2O + 6 Ferricytochrome c <=> Nitrite + 6 Ferrocytochrome c + 6 H+ (R05712, EC 1.7.2.2). Catalysed by nitrite reductase (cytochrome c-552): nrfA (c5066).

[Further reactions]
Carbamoyl phosphate => Carbamate. ATP + Carbamate <=> ADP + Carbamoyl phosphate (R01395, EC 2.7.2.2). Catalysed by carbamate kinase: c0444, arcC (c0635), yqeA (c3452), c4764, c5349.
Ammonia => L-Glutamine. ATP + L-Glutamate + Ammonia <=> ADP + Orthophosphate + L-Glutamine (R00253, EC 6.3.1.2). Catalysed by glutamine synthetase: glnA (c4819).
L-Glutamate <=> Ammonia. L-Glutamate + NADP+ + H2O <=> 2-Oxoglutarate + Ammonia + NADPH + H+ (R00248, EC 1.4.1.13, 1.4.1.4). Catalysed by glutamate dehydrogenase (NADP+): gdhA (c2162); glutamate synthase (NADPH) large chain: gltB (c3973); glutamate synthase (NADPH) small chain: gltD (c3974).
L-Glutamine => L-Glutamate. 2 L-Glutamate + NADP+ <=> L-Glutamine + 2-Oxoglutarate + NADPH + H+ (R00114, EC 1.4.1.13). Catalysed by glutamate synthase (NADPH) large chain: gltB; glutamate synthase (NADPH) small chain: gltD.
CO2 => HCO3-. HCO3- + H+ <=> CO2 + H2O (R10092, EC 4.2.1.1). Catalysed by carbonic anhydrase: yadF (c0155).
Hydroxylamine => Ammonia. Ammonia + NAD+ + H2O <=> Hydroxylamine + NADH + H+ (R00143, EC 1.7.99.1). Catalysed by hydroxylamine reductase: ybjW (c1006).

[Other genes on the map]
narK (c1684): Nitrite extrusion protein 1 [K02575]
narU (c1901): Nitrite extrusion protein 2 [K02575]

[Compounds on the reference map, across all species]
Oxygen; CO2; Ammonia; L-Glutamate; Formate; L-Glutamine; Nitrite; Carbamoyl phosphate; Hydroxylamine; Nitrate; HCO3-; Formamide; Nitric oxide; Nitrogen; Nitrile; Nitrous oxide; Cyanate; Carbamate; Hydrazine; Nitroalkane

[Modules complete in this genome]
Dissimilatory nitrate reduction, nitrate => ammonia (M00530)

[Related pathways]
Arginine biosynthesis; Alanine, aspartate and glutamate metabolism; Cyanoamino acid metabolism; Glyoxylate and dicarboxylate metabolism; Methane metabolism; Other carbon fixation pathways
